One subsystem of Model Exported from COBRA Toolbox (emilpaulitz/PCM), a genome-scale metabolic model of an organism or community that the file does not name: 4 reactions and 3 genes.

- Glyceraldehyde 3-phosphate ⇌ glycerone phosphate in the chloroplast. D-glyceraldehyde-3-phosphate aldose-ketose-isomerase (EC 5.3.1.1), encoded by ATAre_6_2G20960.
- D-Glucose 6-phosphate → 1D-myo-Inositol 3-phosphate in the chloroplast. 1D-myo-inositol-3-phosphate lyase (isomerizing) (EC 5.5.1.4), no gene assigned.
- H2O, water + 1D-myo-Inositol 3-phosphate → Orthophosphate + 2 H+, proton + myo-Inositol in the chloroplast. 1D-myo-inositol 3-phosphate phosphohydrolase (EC 3.1.3.25), encoded by At1g31190 or At4g39120. Imported from aragem model, gpr from Uniprot
- Adenosine 5-triphosphate + H+, proton + myo-Inositol → Adenosine 5-diphosphate + 1D-myo-Inositol 3-phosphate in the chloroplast. ATP:1D-myo-inositol 3-phosphotransferase; (EC 2.7.1.64), no gene assigned. Evidence and GPR from Uniprot or BRENDA

Subsystem: Inositol phosphate metabolism